One subsystem of Bifidobacterium bifidum NCIMB 41171 (cgj-tang/MAMBO_MCMC_run), a genome-scale metabolic model of Bifidobacterium bifidum NCIMB 41171: 102 reactions and 10 genes.
The model file names no subsystems; reactions are grouped by the subsystem or pathway that their identifiers have in BiGG, VMH, KEGG or MetaCyc, so a group may be only a fragment of its pathway.

1. anteisopentadecanoyl-1-acylglycerol-3-phosphate O-acyltransferase, EC 2.3.1.51
   1-anteisopentadecanoyl-sn-glycerol 3-phosphate (12-methyl-tetradecanoyl, anteiso-C15) + fa4coa,Anteiso-C15:0 CoA Anteisopentadecanoyl-CoA -> Coenzyme A + proton + 1,2-dianteisopentadecanoyl-sn-glycerol 3-phosphate (12-methyl-tetradecanoyl, anteiso-C15)  (cytosol)
   Genes: 0000000.0.peg.713 or 0000000.0.peg.931

2. anteisopentadecanoyl-phosphatidate cytidylyltransferase, EC 2.7.7.41
   CTP + proton + 1,2-dianteisopentadecanoyl-sn-glycerol 3-phosphate (12-methyl-tetradecanoyl, anteiso-C15) -> CDP-1,2-dianteisopentadecanoylglycerol (12-methyl-tetradecanoyl, anteiso-C15) + Diphosphate  (cytosol)
   Genes: 0000000.0.peg.490

3. anteisopentadecanoyl-CDPdiacylglycerolsn-glycerol-3-phosphate 3-phosphatidyltransferase, EC 2.7.8.5
   CDP-1,2-dianteisopentadecanoylglycerol (12-methyl-tetradecanoyl, anteiso-C15) + Glycerol 3-phosphate -> CMP + proton + Phosphatidylglycerophosphate (12-methyl-tetradecanoyl, anteiso-C15)  (cytosol)
   Genes: 0000000.0.peg.419 or 0000000.0.peg.725

4. anteisoheptadecanoyl-1-acylglycerol-3-phosphate O-acyltransferase, EC 2.3.1.51
   1-anteisoheptadecanoyl-sn-glycerol 3-phosphate (14-methyl-hexadecanoyl, anteiso-C17) + fa12coa,Anteiso-C17:0 CoA Anteisoheptadecanoyl-CoA -> Coenzyme A + 1,2-dianteisoheptadecanoyl-sn-glycerol 3-phosphate (14-methyl-hexadecanoyl, anteiso-C17)  (cytosol)
   Genes: 0000000.0.peg.713 or 0000000.0.peg.931

5. anteisoheptadecanoyl-phosphatidate cytidylyltransferase, EC 2.7.7.41
   CTP + proton + 1,2-dianteisoheptadecanoyl-sn-glycerol 3-phosphate (14-methyl-hexadecanoyl, anteiso-C17) -> CDP-1,2-dianteisoheptadecanoylglycerol (14-methyl-hexadecanoyl, anteiso-C17) + Diphosphate  (cytosol)
   Genes: 0000000.0.peg.490

6. anteisoheptadecanoyl-CDPdiacylglycerolsn-glycerol-3-phosphate 3-phosphatidyltransferase, EC 2.7.8.5
   CDP-1,2-dianteisoheptadecanoylglycerol (14-methyl-hexadecanoyl, anteiso-C17) + Glycerol 3-phosphate -> CMP + proton + Phosphatidylglycerophosphate (14-methyl-hexadecanoyl, anteiso-C17)  (cytosol)
   Genes: 0000000.0.peg.419 or 0000000.0.peg.725

7. isotetradecanoyl-1-acylglycerol-3-phosphate O-acyltransferase, EC 2.3.1.51
   1-isotetradecanoyl-sn-glycerol 3-phosphate (12-methyl-tridecanoyl, iso-C14) + fa1coa,Iso-C14:0 CoA Isotetradecanoyl-CoA -> Coenzyme A + proton + 1,2-diisotetradecanoyl-sn-glycerol 3-phosphate (12-methyl-tridecanoyl, iso-C14)  (cytosol)
   Genes: 0000000.0.peg.713 or 0000000.0.peg.931

8. isotetradecanoyl-phosphatidate cytidylyltransferase, EC 2.7.7.41
   CTP + proton + 1,2-diisotetradecanoyl-sn-glycerol 3-phosphate (12-methyl-tridecanoyl, iso-C14) -> CDP-1,2-diisotetradecanoylglycerol (12-methyl-tridecanoyl, iso-C14) + Diphosphate  (cytosol)
   Genes: 0000000.0.peg.490

9. isotetradecanoyl-CDPdiacylglycerolsn-glycerol-3-phosphate 3-phosphatidyltransferase, EC 2.7.8.5
   CDP-1,2-diisotetradecanoylglycerol (12-methyl-tridecanoyl, iso-C14) + Glycerol 3-phosphate -> CMP + proton + Phosphatidylglycerophosphate (12-methyltridecanoyl, iso-C14)  (cytosol)
   Genes: 0000000.0.peg.419 or 0000000.0.peg.725

10. isopentadecanoyl-1-acylglycerol-3-phosphate O-acyltransferase, EC 2.3.1.51
   1-isopentadecanoyl-sn-glycerol 3-phosphate (13-methyl-tetradecanoyl, iso-C15) + fa3coa,Iso-C15:0 CoA Isopentadecanoyl-CoA -> Coenzyme A + proton + 1,2-diisopentadecanoyl-sn-glycerol 3-phosphate (13-methyl-tetradecanoyl, iso-C15)  (cytosol)
   Genes: 0000000.0.peg.713 or 0000000.0.peg.931

11. isopentadecanoyl-phosphatidate cytidylyltransferase, EC 2.7.7.41
   CTP + proton + 1,2-diisopentadecanoyl-sn-glycerol 3-phosphate (13-methyl-tetradecanoyl, iso-C15) -> CDP-1,2-diisopentadecanoylglycerol (13-methyl-tetradecanoyl, iso-C15) + Diphosphate  (cytosol)
   Genes: 0000000.0.peg.490

12. isopentadecanoyl-CDPdiacylglycerolsn-glycerol-3-phosphate 3-phosphatidyltransferase, EC 2.7.8.5
   CDP-1,2-diisopentadecanoylglycerol (13-methyl-tetradecanoyl, iso-C15) + Glycerol 3-phosphate -> CMP + proton + Phosphatidylglycerophosphate (13-methyltetradecanoyl, iso-C15)  (cytosol)
   Genes: 0000000.0.peg.419 or 0000000.0.peg.725

13. isohexadecanoyl-1-acylglycerol-3-phosphate O-acyltransferase, EC 2.3.1.51
   1-isohexadecanoyl-sn-glycerol 3-phosphate (14-methyl-pentadecanoyl, iso-C16) + fa6coa,Iso-C16:0 CoA Isohexadecanoyl-CoA -> Coenzyme A + proton + 1,2-diisohexadecanoyl-sn-glycerol 3-phosphate (14-methyl-pentadecanoyl, iso-C16)  (cytosol)
   Genes: 0000000.0.peg.713 or 0000000.0.peg.931

14. isohexadecanoyl-phosphatidate cytidylyltransferase, EC 2.7.7.41
   CTP + proton + 1,2-diisohexadecanoyl-sn-glycerol 3-phosphate (14-methyl-pentadecanoyl, iso-C16) -> CDP-1,2-diisohexadecanoylglycerol (14-methyl-pentadecanoyl, iso-C16) + Diphosphate  (cytosol)
   Genes: 0000000.0.peg.490

15. isohexadecanoyl-CDPdiacylglycerolsn-glycerol-3-phosphate 3-phosphatidyltransferase, EC 2.7.8.5
   CDP-1,2-diisohexadecanoylglycerol (14-methyl-pentadecanoyl, iso-C16) + Glycerol 3-phosphate -> CMP + proton + Phosphatidylglycerophosphate (14-methylpentadecanoyl, iso-C16)  (cytosol)
   Genes: 0000000.0.peg.419 or 0000000.0.peg.725

16. isoheptadecanoyl-1-acylglycerol-3-phosphate O-acyltransferase, EC 2.3.1.51
   1-isoheptadecanoyl-sn-glycerol 3-phosphate (15-methyl-hexadecanoyl, iso-C17) + fa11coa, Iso-C17:0 CoA Isoheptadecanoyl-CoA -> Coenzyme A + 1,2-diisoheptadecanoyl-sn-glycerol 3-phosphate (15-methyl-hexadecanoyl, iso-C17)  (cytosol)
   Genes: 0000000.0.peg.713 or 0000000.0.peg.931

17. isoheptadecanoyl-phosphatidate cytidylyltransferase, EC 2.7.7.41
   CTP + proton + 1,2-diisoheptadecanoyl-sn-glycerol 3-phosphate (15-methyl-hexadecanoyl, iso-C17) -> CDP-1,2-diisoheptadecanoylglycerol (15-methyl-hexadecanoyl, iso-C17) + Diphosphate  (cytosol)
   Genes: 0000000.0.peg.490

18. isoheptadecanoyl-CDPdiacylglycerolsn-glycerol-3-phosphate 3-phosphatidyltransferase, EC 2.7.8.5
   CDP-1,2-diisoheptadecanoylglycerol (15-methyl-hexadecanoyl, iso-C17) + Glycerol 3-phosphate -> CMP + proton + Phosphatidylglycerophosphate (15-methyl-hexadecanoyl, iso-C17)  (cytosol)
   Genes: 0000000.0.peg.419 or 0000000.0.peg.725

19. 1-tetradecanoyl-sn-glycerol 3-phosphate O-acyltransferase (n-C12:0), EC 2.3.1.51
   1-acyl-sn-glycerol 3-phosphate(2-) + Dodecanoyl-ACP (n-C12:0ACP) -> acyl carrier protein + 1,2-didodecanoyl-sn-glycerol 3-phosphate  (cytosol)
   Genes: 0000000.0.peg.713 or 0000000.0.peg.931

20. hexadecanoyl-ACP[acyl-carrier-protein] transferase, EC 2.3.1.180
   Coenzyme A + Palmitoyl-ACP (n-C16:0ACP) <-> acyl carrier protein + Palmitoyl-CoA (n-C16:0CoA)  (cytosol)

21. stearyl-ACP[acyl-carrier-protein] transferase, EC 2.3.1.180
   Coenzyme A + Octadecanoyl-ACP (n-C18:0ACP) <-> acyl carrier protein + Stearoyl-CoA (n-C18:0CoA)  (cytosol)

22. tetradecanoyl-ACP[acyl-carrier-protein] transferase, EC 2.3.1.180
   Coenzyme A + Myristoyl-ACP (n-C14:0ACP) <-> acyl carrier protein + Tetradecanoyl-CoA (n-C14:0CoA)  (cytosol)

23. myristoyl-1-acylglycerol-3-phosphate O-acyltransferase, EC 2.3.1.51
   1-tetradecanoyl-sn-glycerol 3-phosphate + Tetradecanoyl-CoA (n-C14:0CoA) -> Coenzyme A + 1,2-ditetradecanoyl-sn-glycerol 3-phosphate  (cytosol)
   Genes: 0000000.0.peg.713 or 0000000.0.peg.931

24. CDP-diacylglycerol synthetase (n-C14:0), EC 2.7.7.41
   CTP + proton + 1,2-ditetradecanoyl-sn-glycerol 3-phosphate -> CDP-1,2-ditetradecanoylglycerol + Diphosphate  (cytosol)
   Genes: 0000000.0.peg.490

25. Phosphatidylglycerol synthase (n-C14:0), EC 2.7.8.5
   CDP-1,2-ditetradecanoylglycerol + Glycerol 3-phosphate -> CMP + proton + Phosphatidylglycerophosphate (ditetradecanoyl, n-C14:0)  (cytosol)
   Genes: 0000000.0.peg.419 or 0000000.0.peg.725

26. Phosphatidylserine syntase (n-C14:0), EC 2.7.8.8
   CDP-1,2-ditetradecanoylglycerol + L-serine -> CMP + proton + phosphatidylserine (ditetradecanoyl, n-C14:0)  (cytosol)

27. Phosphatidylserine decarboxylase (n-C14:0), EC 4.1.1.65
   proton + phosphatidylserine (ditetradecanoyl, n-C14:0) -> carbon dioxide + phosphatidylethanolamine (ditetradecanoyl, n-C14:0)  (cytosol)

28. stearoyl-1-acylglycerol-3-phosphate O-acyltransferase, EC 2.3.1.51
   1-octadecanoyl-sn-glycerol 3-phosphate + Stearoyl-CoA (n-C18:0CoA) -> Coenzyme A + 1,2-dioctadecanoyl-sn-glycerol 3-phosphate  (cytosol)
   Genes: 0000000.0.peg.713 or 0000000.0.peg.931

29. CDP-diacylglycerol synthetase (n-C18:0), EC 2.7.7.41
   CTP + proton + 1,2-dioctadecanoyl-sn-glycerol 3-phosphate -> CDP-1,2-dioctadecanoylglycerol + Diphosphate  (cytosol)
   Genes: 0000000.0.peg.490

30. Phosphatidylglycerol synthase (n-C18:0), EC 2.7.8.5
   CDP-1,2-dioctadecanoylglycerol + Glycerol 3-phosphate -> CMP + proton + Phosphatidylglycerophosphate (dioctadecanoyl, n-C18:0)  (cytosol)
   Genes: 0000000.0.peg.419 or 0000000.0.peg.725

31. phosphatidylglycerol phosphate phosphatase (n-C18:0), EC 3.1.3.27
   Water + Phosphatidylglycerophosphate (dioctadecanoyl, n-C18:0) -> Phosphatidylglycerol (dioctadecanoyl, n-C18:0) + hydrogenphosphate  (cytosol)

32. Phosphatidylserine syntase (n-C18:0), EC 2.7.8.8
   CDP-1,2-dioctadecanoylglycerol + L-serine -> CMP + proton + phosphatidylserine (dioctadecanoyl, n-C18:0)  (cytosol)

33. Phosphatidylserine decarboxylase (n-C18:0), EC 4.1.1.65
   proton + phosphatidylserine (dioctadecanoyl, n-C18:0) -> carbon dioxide + phosphatidylethanolamine (dioctadecanoyl, n-C18:0)  (cytosol)

34. palmitoyl-1-acylglycerol-3-phosphate O-acyltransferase, EC 2.3.1.51
   1-hexadecanoyl-sn-glycerol 3-phosphate + Palmitoyl-CoA (n-C16:0CoA) -> Coenzyme A + 1,2-dihexadecanoyl-sn-glycerol 3-phosphate  (cytosol)
   Genes: 0000000.0.peg.713 or 0000000.0.peg.931

35. CDP-diacylglycerol synthetase (n-C16:0), EC 2.7.7.41
   CTP + proton + 1,2-dihexadecanoyl-sn-glycerol 3-phosphate -> CDP-1,2-dihexadecanoylglycerol + Diphosphate  (cytosol)
   Genes: 0000000.0.peg.490

36. Phosphatidylglycerol synthase (n-C16:0), EC 2.7.8.5
   CDP-1,2-dihexadecanoylglycerol + Glycerol 3-phosphate -> CMP + proton + Phosphatidylglycerophosphate (dihexadecanoyl, n-C16:0)  (cytosol)
   Genes: 0000000.0.peg.419 or 0000000.0.peg.725

37. Phosphatidylserine syntase (n-C16:0), EC 2.7.8.8
   CDP-1,2-dihexadecanoylglycerol + L-serine -> CMP + proton + phosphatidylserine (dihexadecanoyl, n-C16:0)  (cytosol)

38. Phosphatidylserine decarboxylase (n-C16:0), EC 4.1.1.65
   proton + phosphatidylserine (dihexadecanoyl, n-C16:0) -> carbon dioxide + phosphatidylethanolamine (dihexadecanoyl, n-C16:0)  (cytosol)

39. CDP-diacylglycerol synthetase (n-C12:0), EC 2.7.7.41
   CTP + proton + 1,2-didodecanoyl-sn-glycerol 3-phosphate -> CDP-1,2-didodecanoylglycerol + Diphosphate  (cytosol)
   Genes: 0000000.0.peg.490

40. Phosphatidylglycerol synthase (n-C12:0), EC 2.7.8.5
   CDP-1,2-didodecanoylglycerol + Glycerol 3-phosphate -> CMP + proton + Phosphatidylglycerophosphate (didodecanoyl, n-C12:0)  (cytosol)
   Genes: 0000000.0.peg.419 or 0000000.0.peg.725

41. Phosphatidylserine syntase (n-C12:0), EC 2.7.8.8
   CDP-1,2-didodecanoylglycerol + L-serine -> CMP + proton + phosphatidylserine (didodecanoyl, n-C12:0)  (cytosol)

42. Phosphatidylserine decarboxylase (n-C12:0), EC 4.1.1.65
   proton + phosphatidylserine (didodecanoyl, n-C12:0) -> carbon dioxide + phosphatidylethanolamine (didodecanoyl, n-C12:0)  (cytosol)

43. 1-tetradec-7-enoyl-sn-glycerol 3-phosphate O-acyltransferase (n-C14:1), EC 2.3.1.51
   1-tetradec-7-enoyl-sn-glycerol 3-phosphate + cis-tetradec-7-enoyl-[acyl-carrier protein] (n-C14:1) -> acyl carrier protein + 1,2-ditetradec-7-enoyl-sn-glycerol 3-phosphate  (cytosol)
   Genes: 0000000.0.peg.713 or 0000000.0.peg.931

44. CDP-diacylglycerol synthetase (n-C14:1), EC 2.7.7.41
   CTP + proton + 1,2-ditetradec-7-enoyl-sn-glycerol 3-phosphate -> CDP-1,2-ditetradec-7-enoylglycerol + Diphosphate  (cytosol)
   Genes: 0000000.0.peg.490

45. Phosphatidylglycerol synthase (n-C14:1), EC 2.7.8.5
   CDP-1,2-ditetradec-7-enoylglycerol + Glycerol 3-phosphate -> CMP + proton + Phosphatidylglycerophosphate (ditetradec-7-enoyl, n-C14:1)  (cytosol)
   Genes: 0000000.0.peg.419 or 0000000.0.peg.725

46. 1-hexadecanoyl-sn-glycerol 3-phosphate O-acyltransferase (n-C16:0), EC 2.3.1.51
   1-hexadecanoyl-sn-glycerol 3-phosphate + Palmitoyl-ACP (n-C16:0ACP) -> acyl carrier protein + 1,2-dihexadecanoyl-sn-glycerol 3-phosphate  (cytosol)
   Genes: 0000000.0.peg.713 or 0000000.0.peg.931

47. 1-hexadec-7-enoyl-sn-glycerol 3-phosphate O-acyltransferase (n-C16:1), EC 2.3.1.51
   1-hexadec-9-enoyl-sn-glycerol 3-phosphate + cis-hexadec-9-enoyl-[acyl-carrier protein] (n-C16:1) -> acyl carrier protein + 1,2-dihexadec-9-enoyl-sn-glycerol 3-phosphate  (cytosol)
   Genes: 0000000.0.peg.713 or 0000000.0.peg.931

48. CDP-diacylglycerol synthetase (n-C16:1), EC 2.7.7.41
   CTP + proton + 1,2-dihexadec-9-enoyl-sn-glycerol 3-phosphate -> CDP-1,2-dihexadec-9-enoylglycerol + Diphosphate  (cytosol)
   Genes: 0000000.0.peg.490

49. Phosphatidylglycerol synthase (n-C16:1), EC 2.7.8.5
   CDP-1,2-dihexadec-9-enoylglycerol + Glycerol 3-phosphate -> CMP + proton + Phosphatidylglycerophosphate (dihexadec-9-enoyl, n-C16:1)  (cytosol)
   Genes: 0000000.0.peg.419 or 0000000.0.peg.725

50. 1-octadec-7-enoyl-sn-glycerol 3-phosphate O-acyltransferase (n-C18:1), EC 2.3.1.51
   1-octadec-11-enoyl-sn-glycerol 3-phosphate + cis-octadec-11-enoyl-[acyl-carrier protein] (n-C18:1) -> acyl carrier protein + 1,2-dioctadec-11-enoyl-sn-glycerol 3-phosphate  (cytosol)
   Genes: 0000000.0.peg.713 or 0000000.0.peg.931

51. CDP-diacylglycerol synthetase (n-C18:1), EC 2.7.7.41
   CTP + proton + 1,2-dioctadec-11-enoyl-sn-glycerol 3-phosphate -> CDP-1,2-dioctadec-11-enoylglycerol + Diphosphate  (cytosol)
   Genes: 0000000.0.peg.490

52. Phosphatidylglycerol synthase (n-C18:1), EC 2.7.8.5
   CDP-1,2-dioctadec-11-enoylglycerol + Glycerol 3-phosphate -> CMP + proton + Phosphatidylglycerophosphate (dioctadec-11-enoyl, n-C18:1)  (cytosol)
   Genes: 0000000.0.peg.419 or 0000000.0.peg.725

53. Glycerophosphodiester phosphodiesterase (Glycerophosphocholine), EC 3.1.4.46
   sn-Glycero-3-phosphocholine + Water -> Choline + Glycerol 3-phosphate + proton  (cytosol)
   Genes: 0000000.0.peg.907 or 0000000.0.peg.935

54. glycerol-3-phosphate acyltransferase (C14:0), EC 2.3.1.15
   Glycerol 3-phosphate + Myristoyl-ACP (n-C14:0ACP) -> 1-tetradecanoyl-sn-glycerol 3-phosphate + acyl carrier protein  (cytosol)

55. 1-tetradecanoyl-sn-glycerol 3-phosphate O-acyltransferase (n-C14:0), EC 2.3.1.51
   1-tetradecanoyl-sn-glycerol 3-phosphate + Myristoyl-ACP (n-C14:0ACP) -> acyl carrier protein + 1,2-ditetradecanoyl-sn-glycerol 3-phosphate  (cytosol)
   Genes: 0000000.0.peg.713 or 0000000.0.peg.931

56. Lysophospholipase L1 (2-acylglycerophosphotidate, n-C14:0), EC 3.1.1.5
   1-tetradecanoyl-sn-glycerol 3-phosphate + Water -> Glycerol 3-phosphate + proton + tetradecanoate (n-C14:0)  (cytosol)
   Genes: 0000000.0.peg.1762 or 0000000.0.peg.797

57. glycerol-3-phosphate acyltransferase (C18:0), EC 2.3.1.15
   Glycerol 3-phosphate + Octadecanoyl-ACP (n-C18:0ACP) -> 1-octadecanoyl-sn-glycerol 3-phosphate + acyl carrier protein  (cytosol)

58. 1-octadecanoyl-sn-glycerol 3-phosphate O-acyltransferase (n-C18:0), EC 2.3.1.51
   1-octadecanoyl-sn-glycerol 3-phosphate + Octadecanoyl-ACP (n-C18:0ACP) -> acyl carrier protein + 1,2-dioctadecanoyl-sn-glycerol 3-phosphate  (cytosol)
   Genes: 0000000.0.peg.713 or 0000000.0.peg.931

59. Lysophospholipase L1 (2-acylglycerophosphotidate, n-C18:0), EC 3.1.1.5
   1-octadecanoyl-sn-glycerol 3-phosphate + Water -> Glycerol 3-phosphate + proton + octadecanoate (n-C18:0)  (cytosol)
   Genes: 0000000.0.peg.1762 or 0000000.0.peg.797

60. glycerol-3-phosphate dehydrogenase (NAD), EC 1.1.1.94
   Glycerol 3-phosphate + Nicotinamide adenine dinucleotide <-> Dihydroxyacetone phosphate + proton + Nicotinamide adenine dinucleotide - reduced  (cytosol)
   Genes: 0000000.0.peg.932

61. Lysophospholipase L1 (2-acylglycerophosphotidate, n-C12:0), EC 3.1.1.5
   1-acyl-sn-glycerol 3-phosphate(2-) + Water -> laurate + Glycerol 3-phosphate + proton  (cytosol)
   Genes: 0000000.0.peg.1762 or 0000000.0.peg.797

62. Lysophospholipase L1 (2-acylglycerophosphotidate, n-C14:1), EC 3.1.1.5
   1-tetradec-7-enoyl-sn-glycerol 3-phosphate + Water -> Glycerol 3-phosphate + proton + tetradecenoate (n-C14:1)  (cytosol)
   Genes: 0000000.0.peg.1762 or 0000000.0.peg.797

63. Lysophospholipase L1 (2-acylglycerophosphotidate, n-C16:0), EC 3.1.1.5
   1-hexadecanoyl-sn-glycerol 3-phosphate + Water -> Glycerol 3-phosphate + proton + Hexadecanoate (n-C16:0)  (cytosol)
   Genes: 0000000.0.peg.1762 or 0000000.0.peg.797

64. Lysophospholipase L1 (2-acylglycerophosphotidate, n-C16:1), EC 3.1.1.5
   1-hexadec-9-enoyl-sn-glycerol 3-phosphate + Water -> Glycerol 3-phosphate + proton + Hexadecenoate (n-C16:1)  (cytosol)
   Genes: 0000000.0.peg.1762 or 0000000.0.peg.797

65. Lysophospholipase L1 (2-acylglycerophosphotidate, n-C18:1), EC 3.1.1.5
   1-octadec-11-enoyl-sn-glycerol 3-phosphate + Water -> Glycerol 3-phosphate + proton + octadecenoate (n-C18:1)  (cytosol)
   Genes: 0000000.0.peg.1762 or 0000000.0.peg.797

66. Lysophospholipase L1 (2-acylglycerophosphoethanolamine, n-C12:0), EC 3.1.1.5
   1-Acyl-sn-glycero-3-phosphoethanolamine (n-C12:0) + Water -> laurate + sn-Glycero-3-phosphoethanolamine + proton  (cytosol)
   Genes: 0000000.0.peg.1762 or 0000000.0.peg.797

67. Glycerophosphodiester phosphodiesterase (Glycerophosphoethanolamine), EC 3.1.4.46
   sn-Glycero-3-phosphoethanolamine + Water -> etha + Glycerol 3-phosphate + proton  (cytosol)
   Genes: 0000000.0.peg.907 or 0000000.0.peg.935

68. Lysophospholipase L1 (2-acylglycerophosphoethanolamine, n-C14:0), EC 3.1.1.5
   1-Acyl-sn-glycero-3-phosphoethanolamine (n-C14:0) + Water -> sn-Glycero-3-phosphoethanolamine + proton + tetradecanoate (n-C14:0)  (cytosol)
   Genes: 0000000.0.peg.1762 or 0000000.0.peg.797

69. Lysophospholipase L1 (2-acylglycerophosphoethanolamine, n-C14:1), EC 3.1.1.5
   1-Acyl-sn-glycero-3-phosphoethanolamine (n-C14:1) + Water -> sn-Glycero-3-phosphoethanolamine + proton + tetradecenoate (n-C14:1)  (cytosol)
   Genes: 0000000.0.peg.1762 or 0000000.0.peg.797

70. Lysophospholipase L1 (2-acylglycerophosphoethanolamine, n-C16:0), EC 3.1.1.5
   1-Acyl-sn-glycero-3-phosphoethanolamine (n-C16:0) + Water -> sn-Glycero-3-phosphoethanolamine + proton + Hexadecanoate (n-C16:0)  (cytosol)
   Genes: 0000000.0.peg.1762 or 0000000.0.peg.797

71. Lysophospholipase L1 (2-acylglycerophosphoethanolamine, n-C16:1), EC 3.1.1.5
   1-Acyl-sn-glycero-3-phosphoethanolamine (n-C16:1) + Water -> sn-Glycero-3-phosphoethanolamine + proton + Hexadecenoate (n-C16:1)  (cytosol)
   Genes: 0000000.0.peg.1762 or 0000000.0.peg.797

72. Lysophospholipase L1 (2-acylglycerophosphoethanolamine, n-C18:0), EC 3.1.1.5
   1-Acyl-sn-glycero-3-phosphoethanolamine (n-C18:0) + Water -> sn-Glycero-3-phosphoethanolamine + proton + octadecanoate (n-C18:0)  (cytosol)
   Genes: 0000000.0.peg.1762 or 0000000.0.peg.797

73. Lysophospholipase L1 (2-acylglycerophosphoethanolamine, n-C18:1), EC 3.1.1.5
   1-Acyl-sn-glycero-3-phosphoethanolamine (n-C18:1) + Water -> sn-Glycero-3-phosphoethanolamine + proton + octadecenoate (n-C18:1)  (cytosol)
   Genes: 0000000.0.peg.1762 or 0000000.0.peg.797

74. Lysophospholipase L1 (2-acylglycerophosphoglycerol, n-C12:0), EC 3.1.1.5
   1-Acyl-sn-glycero-3-phosphoglycerol (n-C12:0) + Water -> laurate + Glycerophosphoglycerol + proton  (cytosol)
   Genes: 0000000.0.peg.1762 or 0000000.0.peg.797

75. Glycerophosphodiester phosphodiesterase (Glycerophosphoglycerol), EC 3.1.4.46
   Glycerophosphoglycerol + Water -> Glycerol 3-phosphate + Glycerol + proton  (cytosol)
   Genes: 0000000.0.peg.907 or 0000000.0.peg.935

76. Lysophospholipase L1 (2-acylglycerophosphoglycerol, n-C14:0), EC 3.1.1.5
   1-Acyl-sn-glycero-3-phosphoglycerol (n-C14:0) + Water -> Glycerophosphoglycerol + proton + tetradecanoate (n-C14:0)  (cytosol)
   Genes: 0000000.0.peg.1762 or 0000000.0.peg.797

77. Lysophospholipase L1 (2-acylglycerophosphoglycerol, n-C14:1), EC 3.1.1.5
   1-Acyl-sn-glycero-3-phosphoglycerol (n-C14:1) + Water -> Glycerophosphoglycerol + proton + tetradecenoate (n-C14:1)  (cytosol)
   Genes: 0000000.0.peg.1762 or 0000000.0.peg.797

78. Lysophospholipase L1 (2-acylglycerophosphoglycerol, n-C16:0), EC 3.1.1.5
   1-Acyl-sn-glycero-3-phosphoglycerol (n-C16:0) + Water -> Glycerophosphoglycerol + proton + Hexadecanoate (n-C16:0)  (cytosol)
   Genes: 0000000.0.peg.1762 or 0000000.0.peg.797

79. Lysophospholipase L1 (2-acylglycerophosphoglycerol, n-C16:1), EC 3.1.1.5
   1-Acyl-sn-glycero-3-phosphoglycerol (n-C16:1) + Water -> Glycerophosphoglycerol + proton + Hexadecenoate (n-C16:1)  (cytosol)
   Genes: 0000000.0.peg.1762 or 0000000.0.peg.797

80. Lysophospholipase L1 (2-acylglycerophosphoglycerol, n-C18:0), EC 3.1.1.5
   1-Acyl-sn-glycero-3-phosphoglycerol (n-C18:0) + Water -> Glycerophosphoglycerol + proton + octadecanoate (n-C18:0)  (cytosol)
   Genes: 0000000.0.peg.1762 or 0000000.0.peg.797

81. Lysophospholipase L1 (2-acylglycerophosphoglycerol, n-C18:1), EC 3.1.1.5
   1-Acyl-sn-glycero-3-phosphoglycerol (n-C18:1) + Water -> Glycerophosphoglycerol + proton + octadecenoate (n-C18:1)  (cytosol)
   Genes: 0000000.0.peg.1762 or 0000000.0.peg.797

82. Lysophospholipase L2 (2-acylglycerophosphotidate, n-C12:0), EC 3.1.1.5
   2-dodecanoyl-sn-glycerol 3-phosphate + Water -> laurate + Glycerol 3-phosphate + 2 proton  (cytosol)
   Genes: 0000000.0.peg.1762 or 0000000.0.peg.797

83. Lysophospholipase L2 (2-acylglycerophosphotidate, n-C14:0), EC 3.1.1.5
   2-tetradecanoyl-sn-glycerol 3-phosphate + Water -> Glycerol 3-phosphate + 2 proton + tetradecanoate (n-C14:0)  (cytosol)
   Genes: 0000000.0.peg.1762 or 0000000.0.peg.797

84. Lysophospholipase L2 (2-acylglycerophosphotidate, n-C14:1), EC 3.1.1.5
   2-tetradec-7-enoyl-sn-glycerol 3-phosphate + Water -> Glycerol 3-phosphate + 2 proton + tetradecenoate (n-C14:1)  (cytosol)
   Genes: 0000000.0.peg.1762 or 0000000.0.peg.797

85. Lysophospholipase L2 (2-acylglycerophosphotidate, n-C16:0), EC 3.1.1.5
   2-hexadecanoyl-sn-glycerol 3-phosphate + Water -> Glycerol 3-phosphate + 2 proton + Hexadecanoate (n-C16:0)  (cytosol)
   Genes: 0000000.0.peg.1762 or 0000000.0.peg.797

86. Lysophospholipase L2 (2-acylglycerophosphotidate, n-C16:1), EC 3.1.1.5
   2-hexadec-9-enoyl-sn-glycerol 3-phosphate + Water -> Glycerol 3-phosphate + 2 proton + Hexadecenoate (n-C16:1)  (cytosol)
   Genes: 0000000.0.peg.1762 or 0000000.0.peg.797

87. Lysophospholipase L2 (2-acylglycerophosphotidate, n-C18:0), EC 3.1.1.5
   2-octadecanoyl-sn-glycerol 3-phosphate + Water -> Glycerol 3-phosphate + 2 proton + octadecanoate (n-C18:0)  (cytosol)
   Genes: 0000000.0.peg.1762 or 0000000.0.peg.797

88. Lysophospholipase L2 (2-acylglycerophosphotidate, n-C18:1), EC 3.1.1.5
   2-octadec-11-enoyl-sn-glycerol 3-phosphate + Water -> Glycerol 3-phosphate + 2 proton + octadecenoate (n-C18:1)  (cytosol)
   Genes: 0000000.0.peg.1762 or 0000000.0.peg.797

89. Lysophospholipase L2 (2-acylglycerophosphoethanolamine, n-C12:0), EC 3.1.1.5
   2-Acyl-sn-glycero-3-phosphoethanolamine (n-C12:0) + Water -> laurate + sn-Glycero-3-phosphoethanolamine + proton  (cytosol)
   Genes: 0000000.0.peg.1762 or 0000000.0.peg.797

90. Lysophospholipase L2 (2-acylglycerophosphoethanolamine, n-C14:0), EC 3.1.1.5
   2-Acyl-sn-glycero-3-phosphoethanolamine (n-C14:0) + Water -> sn-Glycero-3-phosphoethanolamine + proton + tetradecanoate (n-C14:0)  (cytosol)
   Genes: 0000000.0.peg.1762 or 0000000.0.peg.797

91. Lysophospholipase L2 (2-acylglycerophosphoethanolamine, n-C14:1), EC 3.1.1.5
   2-Acyl-sn-glycero-3-phosphoethanolamine (n-C14:1) + Water -> sn-Glycero-3-phosphoethanolamine + proton + tetradecenoate (n-C14:1)  (cytosol)
   Genes: 0000000.0.peg.1762 or 0000000.0.peg.797

92. Lysophospholipase L2 (2-acylglycerophosphoethanolamine, n-C16:0), EC 3.1.1.5
   2-Acyl-sn-glycero-3-phosphoethanolamine (n-C16:0) + Water -> sn-Glycero-3-phosphoethanolamine + proton + Hexadecanoate (n-C16:0)  (cytosol)
   Genes: 0000000.0.peg.1762 or 0000000.0.peg.797

93. Lysophospholipase L2 (2-acylglycerophosphoethanolamine, n-C16:1), EC 3.1.1.5
   2-Acyl-sn-glycero-3-phosphoethanolamine (n-C16:1) + Water -> sn-Glycero-3-phosphoethanolamine + proton + Hexadecenoate (n-C16:1)  (cytosol)
   Genes: 0000000.0.peg.1762 or 0000000.0.peg.797

94. Lysophospholipase L2 (2-acylglycerophosphoethanolamine, n-C18:0), EC 3.1.1.5
   2-Acyl-sn-glycero-3-phosphoethanolamine (n-C18:0) + Water -> sn-Glycero-3-phosphoethanolamine + proton + octadecanoate (n-C18:0)  (cytosol)
   Genes: 0000000.0.peg.1762 or 0000000.0.peg.797

95. Lysophospholipase L2 (2-acylglycerophosphoethanolamine, n-C18:1), EC 3.1.1.5
   2-Acyl-sn-glycero-3-phosphoethanolamine (n-C18:1) + Water -> sn-Glycero-3-phosphoethanolamine + proton + octadecenoate (n-C18:1)  (cytosol)
   Genes: 0000000.0.peg.1762 or 0000000.0.peg.797

96. Lysophospholipase L2 (2-acylglycerophosphoglycerol, n-C12:0), EC 3.1.1.5
   2-Acyl-sn-glycero-3-phosphoglycerol (n-C12:0) + Water -> laurate + Glycerophosphoglycerol + proton  (cytosol)
   Genes: 0000000.0.peg.1762 or 0000000.0.peg.797

97. Lysophospholipase L2 (2-acylglycerophosphoglycerol, n-C14:0), EC 3.1.1.5
   2-Acyl-sn-glycero-3-phosphoglycerol (n-C14:0) + Water -> Glycerophosphoglycerol + proton + tetradecanoate (n-C14:0)  (cytosol)
   Genes: 0000000.0.peg.1762 or 0000000.0.peg.797

98. Lysophospholipase L2 (2-acylglycerophosphoglycerol, n-C14:1), EC 3.1.1.5
   2-Acyl-sn-glycero-3-phosphoglycerol (n-C14:1) + Water -> Glycerophosphoglycerol + proton + tetradecenoate (n-C14:1)  (cytosol)
   Genes: 0000000.0.peg.1762 or 0000000.0.peg.797

99. Lysophospholipase L2 (2-acylglycerophosphoglycerol, n-C16:0), EC 3.1.1.5
   2-Acyl-sn-glycero-3-phosphoglycerol (n-C16:0) + Water -> Glycerophosphoglycerol + proton + Hexadecanoate (n-C16:0)  (cytosol)
   Genes: 0000000.0.peg.1762 or 0000000.0.peg.797

100. Lysophospholipase L2 (2-acylglycerophosphoglycerol, n-C16:1), EC 3.1.1.5
   2-Acyl-sn-glycero-3-phosphoglycerol (n-C16:1) + Water -> Glycerophosphoglycerol + proton + Hexadecenoate (n-C16:1)  (cytosol)
   Genes: 0000000.0.peg.1762 or 0000000.0.peg.797

101. Lysophospholipase L2 (2-acylglycerophosphoglycerol, n-C18:0), EC 3.1.1.5
   2-Acyl-sn-glycero-3-phosphoglycerol (n-C18:0) + Water -> Glycerophosphoglycerol + proton + octadecanoate (n-C18:0)  (cytosol)
   Genes: 0000000.0.peg.1762 or 0000000.0.peg.797

102. Lysophospholipase L2 (2-acylglycerophosphoglycerol, n-C18:1), EC 3.1.1.5
   2-Acyl-sn-glycero-3-phosphoglycerol (n-C18:1) + Water -> Glycerophosphoglycerol + proton + octadecenoate (n-C18:1)  (cytosol)
   Genes: 0000000.0.peg.1762 or 0000000.0.peg.797

Subsystem: Glycerophospholipid metabolism